Metabolism of xenobiotics by cytochrome P450 in Clostridium botulinum CDC_1436
Subsystem of 1408283.5 (emmamglass/PATHGENN), a genome-scale metabolic model of Clostridium botulinum CDC_1436. It holds 20 reactions and 3 genes.
The model file names no subsystems; reactions are grouped by the subsystem or pathway that their identifiers have in BiGG, VMH, KEGG or MetaCyc, so a group may be only a fragment of its pathway.
Identifiers like hvn:EI420_16100 are KEGG genes, often of other species, which seem to stand in for this genome's matching genes.

1. glutathione-S-transferase, EC 2.5.1.18
   GSH + 2,3-Epoxyaflatoxin B1 <-> Aflatoxin B1exo-8,9-epoxide-GSH  (cytosol)
   Genes: hvn:EI420_16100 or abs:AZOBR_p1130155

2. 1,1-Dichloroethylene-Epoxide:Glutathione S-(Chloroepoxyethyl)Transferase [2-(S-Glutathionyl)Acetyl-Chloride-Forming], EC 2.5.1.18
   2,2-Dichlorooxirane + GSH <-> 2-(S-Glutathionyl)acetyl chloride + Cl- + H+  (cytosol)
   Genes: hvn:EI420_16100 or abs:AZOBR_p1130155

3. Trichloroethene:Glutathione S-(1,2-Dichlorovinyl)Transferase, EC 2.5.1.18
   TCE + GSH <-> DCVG + H+ + Cl-  (cytosol)
   Genes: hvn:EI420_16100 or abs:AZOBR_p1130155

4. 2-(S-Glutathionyl)Acetyl-Chloride:Glutathione 2-(S-Glutathionyl)Acetyltransferase, EC 2.5.1.18
   GSH + 2-(S-Glutathionyl)acetyl chloride <-> 2-(S-Glutathionyl)acetyl glutathione + H+ + Cl-  (cytosol)
   Genes: hvn:EI420_16100 or abs:AZOBR_p1130155

5. Chloroacetyl-Chloride:Glutathione S-Chloroacetyltransferase, EC 2.5.1.18
   Chloroacetyl chloride + GSH <-> S-(2-Chloroacetyl)glutathione + H+ + Cl-  (cytosol)
   Genes: hvn:EI420_16100 or abs:AZOBR_p1130155

6. 1-Nitro-5-Hydroxy-6-Glutathionyl-5,6-Dihydronaphthalene Glutathione-Lyase (Epoxide-Forming), EC 2.5.1.18
   1-Nitronaphthalene-5,6-oxide + GSH <-> 1-Nitro-5-hydroxy-6-glutathionyl-5,6-dihydronaphthalene  (cytosol)
   Genes: hvn:EI420_16100 or abs:AZOBR_p1130155

7. 1-Nitro-7-Hydroxy-8-Glutathionyl-7,8-Dihydronaphthalene Glutathione-Lyase (Epoxide-Forming), EC 2.5.1.18
   1-Nitronaphthalene-7,8-oxide + GSH <-> 1-Nitro-7-hydroxy-8-glutathionyl-7,8-dihydronaphthalene  (cytosol)
   Genes: hvn:EI420_16100 or abs:AZOBR_p1130155

8. 2,3-Dihydro-2-S-Glutathionyl-3-Hydroxy Bromobenzene Glutathione-Lyase (Epoxide-Forming), EC 2.5.1.18
   Bromobenzene-2,3-oxide + GSH <-> 2,3-Dihydro-2-S-glutathionyl-3-hydroxy bromobenzene  (cytosol)
   Genes: hvn:EI420_16100 or abs:AZOBR_p1130155

9. 7,8-dihydro-7-hydroxy-8-S-glutathionyl-benzo[a]pyrene hydrolase, EC 2.5.1.18
   Benzo[a]pyrene-cis-7,8-dihydrodiol + GSH <-> 7,8-Dihydro-7-hydroxy-8-S-glutathionyl-benzo[a]pyrene + H2O  (cytosol)
   Genes: hvn:EI420_16100 or abs:AZOBR_p1130155

10. (1S)-Hydroxy-(2S)-Glutathionyl-1,2-Dihydronaphthalene Glutathione-Lyase (Epoxide-Forming), EC 2.5.1.18
   (1S,2R)-Naphthalene epoxide + GSH <-> (1S)-Hydroxy-(2S)-glutathionyl-1,2-dihydronaphthalene  (cytosol)
   Genes: hvn:EI420_16100 or abs:AZOBR_p1130155

11. S-(2,2-Dichloro-1-Hydroxy)Ethyl-Glutathione 2,2-Dichloroacetaldehyde-Lyase (Glutathione-Forming), EC 2.5.1.18
   2,2-Dichloroacetaldehyde + GSH <-> S-(2,2-Dichloro-1-hydroxy)ethyl glutathione  (cytosol)
   Genes: hvn:EI420_16100 or abs:AZOBR_p1130155

12. 4,5-Dihydro-4-Hydroxy-5-S-Glutathionyl-Benzo[A]Pyrene Glutathione-Lyase (Epoxide-Forming), EC 2.5.1.18
   Benzo[a]pyrene-4,5-oxide + GSH <-> 4,5-Dihydro-4-hydroxy-5-S-glutathionyl-benzo[a]pyrene  (cytosol)
   Genes: hvn:EI420_16100 or abs:AZOBR_p1130155

13. 2-Bromoacetaldehyde:Glutathione S-(Formylmethyl)Transferase, EC 2.5.1.18
   2-Bromoacetaldehyde + GSH <-> HBr + S-(Formylmethyl)glutathione + H+  (cytosol)
   Genes: hvn:EI420_16100 or abs:AZOBR_p1130155

14. 1,2-Dibromoethane:Glutathione Ethylenetransferase, EC 2.5.1.18
   1,2-Dibromoethane + GSH <-> Glutathione episulfonium ion + H+ + 2 HBr  (cytosol)
   Genes: hvn:EI420_16100 or abs:AZOBR_p1130155

15. (1R)-Glutathionyl-(2R)-Hydroxy-1,2-Dihydronaphthalene Glutathione-Lyase (Epoxide-Forming), EC 2.5.1.18
   GSH + (1S,2R)-Naphthalene epoxide <-> (1R)-Glutathionyl-(2R)-hydroxy-1,2-dihydronaphthalene  (cytosol)
   Genes: hvn:EI420_16100 or abs:AZOBR_p1130155

16. 3,4-Dihydro-3-Hydroxy-4-S-Glutathionyl Bromobenzene Glutathione-Lyase (Epoxide-Forming), EC 2.5.1.18
   Bromobenzene-3,4-oxide + GSH <-> 3,4-Dihydro-3-hydroxy-4-S-glutathionyl bromobenzene  (cytosol)
   Genes: hvn:EI420_16100 or abs:AZOBR_p1130155

17. 1-Nitro-5-Glutathionyl-6-Hydroxy-5,6-Dihydronaphthalene Glutathione-Lyase (Epoxide-Forming), EC 2.5.1.18
   GSH + 1-Nitronaphthalene-5,6-oxide <-> 1-Nitro-5-glutathionyl-6-hydroxy-5,6-dihydronaphthalene  (cytosol)
   Genes: hvn:EI420_16100 or abs:AZOBR_p1130155

18. (1R)-Hydroxy-(2R)-Glutathionyl-1,2-Dihydronaphthalene Glutathione-Lyase (Epoxide-Forming), EC 2.5.1.18
   (1R,2S)-Naphthalene epoxide + GSH <-> (1R)-Hydroxy-(2R)-glutathionyl-1,2-dihydronaphthalene  (cytosol)
   Genes: hvn:EI420_16100 or abs:AZOBR_p1130155

19. 1-Nitro-7-Glutathionyl-8-Hydroxy-7,8-Dihydronaphthalene Glutathione-Lyase (Epoxide-Forming), EC 2.5.1.18
   GSH + 1-Nitronaphthalene-7,8-oxide <-> 1-Nitro-7-glutathionyl-8-hydroxy-7,8-dihydronaphthalene  (cytosol)
   Genes: hvn:EI420_16100 or abs:AZOBR_p1130155

20. Trichloroethanol:NAD+ oxidoreductase, EC 1.1.1.1
   Chloral hydrate + NADH + H+ <-> Trichloroethanol + H2O + NAD  (cytosol)
   Genes: mta:Moth_1911